Transport, Inner Membrane in an organism or community that the file does not name (part 1 of 2)
Subsystem of GCF_001457615_Pseud (hariszaf/metabolic_toy_model), a genome-scale metabolic model of an organism or community that the file does not name. It holds 266 reactions and 243 genes.
The model file names no subsystems; reactions are grouped by the subsystem or pathway that their identifiers have in BiGG, VMH, KEGG or MetaCyc, so a group may be only a fragment of its pathway.

1. 1,2 diacylglycerol transport via flipping (periplasm to cytoplasm, n-C12:0)
   1,2-Diacyl-sn-glycerol (didodecanoyl, n-C12:0) [periplasm] => 1,2-Diacyl-sn-glycerol (didodecanoyl, n-C12:0) [cytosol]

2. 1,2 diacylglycerol transport via flipping (periplasm to cytoplasm, n-C14:0)
   1,2-Diacyl-sn-glycerol (ditetradecanoyl, n-C14:0) [periplasm] => 1,2-Diacyl-sn-glycerol (ditetradecanoyl, n-C14:0) [cytosol]

3. 1,2 diacylglycerol transport via flipping (periplasm to cytoplasm, n-C14:1)
   1,2-Diacyl-sn-glycerol (ditetradec-7-enoyl, n-C14:1) [periplasm] => 1,2-Diacyl-sn-glycerol (ditetradec-7-enoyl, n-C14:1) [cytosol]

4. 1,2 diacylglycerol transport via flipping (periplasm to cytoplasm, n-C16:0)
   1,2-Diacyl-sn-glycerol (dihexadecanoyl, n-C16:0) [periplasm] => 1,2-Diacyl-sn-glycerol (dihexadecanoyl, n-C16:0) [cytosol]

5. 1,2 diacylglycerol transport via flipping (periplasm to cytoplasm, n-C16:1)
   1,2-Diacyl-sn-glycerol (dihexadec-9-enoyl, n-C16:1) [periplasm] => 1,2-Diacyl-sn-glycerol (dihexadec-9-enoyl, n-C16:1) [cytosol]

6. 1,2 diacylglycerol transport via flipping (periplasm to cytoplasm, n-C18:0)
   1,2-Diacyl-sn-glycerol (dioctadecanoyl, n-C18:0) [periplasm] => 1,2-Diacyl-sn-glycerol (dioctadecanoyl, n-C18:0) [cytosol]

7. 1,2 diacylglycerol transport via flipping (periplasm to cytoplasm, n-C18:1)
   1,2-Diacyl-sn-glycerol (dioctadec-11-enoyl, n-C18:1) [periplasm] => 1,2-Diacyl-sn-glycerol (dioctadec-11-enoyl, n-C18:1) [cytosol]

8. 2 5 diketo D gluconate transport via proton symport  reversible  periplasm
   2,5-diketo-D-gluconate [periplasm] + H+ [periplasm] => 2,5-diketo-D-gluconate [cytosol] + H+ [cytosol]

9. 2-Acyl-sn-glycero-3-phosphatidate (n-C14:1) transporter via facilitated diffusion (periplasm)
   2-tetradec-7-enoyl-sn-glycerol 3-phosphate [periplasm] => 2-tetradec-7-enoyl-sn-glycerol 3-phosphate [cytosol]

10. 2-Acyl-sn-glycero-3-phosphoethanolamine (n-C14:1) transporter via facilitated diffusion (periplasm)
   2-Acyl-sn-glycero-3-phosphoethanolamine (n-C14:1) [periplasm] => 2-Acyl-sn-glycero-3-phosphoethanolamine (n-C14:1) [cytosol]

11. 2-Acyl-sn-glycero-3-phosphoethanolamine (n-C16:0) transporter via facilitated diffusion (periplasm)
   2-Acyl-sn-glycero-3-phosphoethanolamine (n-C16:0) [periplasm] => 2-Acyl-sn-glycero-3-phosphoethanolamine (n-C16:0) [cytosol]
   Genes: NZ_LN831024_1_1703

12. 2-Acyl-sn-glycero-3-phosphoethanolamine (n-C16:1) transporter via facilitated diffusion (periplasm)
   2-Acyl-sn-glycero-3-phosphoethanolamine (n-C16:1) [periplasm] => 2-Acyl-sn-glycero-3-phosphoethanolamine (n-C16:1) [cytosol]
   Genes: NZ_LN831024_1_1703

13. 2-Acyl-sn-glycero-3-phosphoethanolamine (n-C18:0) transporter via facilitated diffusion (periplasm)
   2-Acyl-sn-glycero-3-phosphoethanolamine (n-C18:0) [periplasm] => 2-Acyl-sn-glycero-3-phosphoethanolamine (n-C18:0) [cytosol]
   Genes: NZ_LN831024_1_1703

14. 2-Acyl-sn-glycero-3-phosphoethanolamine (n-C18:1) transporter via facilitated diffusion (periplasm)
   2-Acyl-sn-glycero-3-phosphoethanolamine (n-C18:1) [periplasm] => 2-Acyl-sn-glycero-3-phosphoethanolamine (n-C18:1) [cytosol]
   Genes: NZ_LN831024_1_1703

15. 2-Acyl-sn-glycero-3-phosphoglycerol (n-C16:1) transporter via facilitated diffusion (periplasm)
   2-Acyl-sn-glycero-3-phosphoglycerol (n-C16:1) [periplasm] => 2-Acyl-sn-glycero-3-phosphoglycerol (n-C16:1) [cytosol]
   Genes: NZ_LN831024_1_1703

16. 2-Acyl-sn-glycero-3-phosphoglycerol (n-C18:1) transporter via facilitated diffusion (periplasm)
   2-Acyl-sn-glycero-3-phosphoglycerol (n-C18:1) [periplasm] => 2-Acyl-sn-glycero-3-phosphoglycerol (n-C18:1) [cytosol]
   Genes: NZ_LN831024_1_1703

17. 2 ketogluconate transporter
   2-Dehydro-D-gluconate [periplasm] + H+ [periplasm] => 2-Dehydro-D-gluconate [cytosol] + H+ [cytosol]
   Genes: NZ_LN831024_1_2754

18. 3OXOADPt LPAREN pp RPAREN
   3-Oxoadipate [periplasm] + H+ [periplasm] => 3-Oxoadipate [cytosol] + H+ [cytosol]
   Genes: NZ_LN831024_1_232

19. 3,4DHBZ1t LPAREN pp RPAREN
   3,4-Dihydroxybenzoate [periplasm] + H+ [periplasm] => 3,4-Dihydroxybenzoate [cytosol] + H+ [cytosol]
   Genes: NZ_LN831024_1_238

20. 4 hydroxyphenylacetate transport in via proton symport periplasm
   4 Hydroxyphenylacetic acid C8H8O3 [periplasm] + H+ [periplasm] => 4 Hydroxyphenylacetic acid C8H8O3 [cytosol] + H+ [cytosol]

21. 4 Hydroxypentanoate transport via Na symport
   4 Hydroxypentanoate [periplasm] + Sodium [periplasm] => 4 Hydroxypentanoate [cytosol] + Sodium [cytosol]
   Genes: NZ_LN831024_1_2812 and NZ_LN831024_1_2813

22. 4 Oxopentanoate transport via Na symport
   4 Oxopentanoate [periplasm] + Sodium [periplasm] => 4 Oxopentanoate [cytosol] + Sodium [cytosol]
   Genes: NZ_LN831024_1_2812 and NZ_LN831024_1_2813

23. 6 Hydroxy Nicotinic acid transport via proton symport  periplasm
   6-Hydroxynicotinate [periplasm] + H+ [periplasm] => 6-Hydroxynicotinate [cytosol] + H+ [cytosol]
   Genes: NZ_LN831024_1_817

24. Acetoacetate transport via proton symport  (periplasm)
   Acetoacetate [periplasm] + H+ [periplasm] => Acetoacetate [cytosol] + H+ [cytosol]
   Genes: NZ_LN831024_1_3045

25. Acetaldehyde reversible transport (periplasm)
   Acetaldehyde [periplasm] <=> Acetaldehyde [cytosol]
   Genes: none (spontaneous)

26. N-Acetyl-D-glucosamine transport via PEP:Pyr PTS  (periplasm)
   N-Acetyl-D-glucosamine [periplasm] + Phosphoenolpyruvate [cytosol] => N-Acetyl-D-glucosamine 6-phosphate [cytosol] + Pyruvate [cytosol]
   Genes: NZ_LN831024_1_339 or (NZ_LN831024_1_1194 and NZ_LN831024_1_339)

27. Citrate transport via sodium symport  periplasm
   Cis-Aconitate [periplasm] + Sodium [periplasm] => Cis-Aconitate [cytosol] + Sodium [cytosol]
   Genes: NZ_LN831024_1_4351 and NZ_LN831024_1_4352 and NZ_LN831024_1_4353

28. Cisaconitate transport periplasm
   Cis-Aconitate [periplasm] => Cis-Aconitate [cytosol]
   Genes: NZ_LN831024_1_2833

29. Na+/Acetate symport (periplasm)
   Acetate [periplasm] + Sodium [periplasm] => Acetate [cytosol] + Sodium [cytosol]
   Genes: NZ_LN831024_1_1738

30. Acetate transport in via proton symport
   Acetate [periplasm] + 2 H+ [periplasm] => Acetate [cytosol] + 2 H+ [cytosol]
   Genes: NZ_LN831024_1_3904

31. Adenine transport via proton symport (reversible) (periplasm)
   Adenine [periplasm] + H+ [periplasm] => Adenine [cytosol] + H+ [cytosol]
   Genes: NZ_LN831024_1_4943

32. AEP transport via ABC system periplasm
   2-Aminoethylphosphonate [periplasm] + ATP [cytosol] + H2O [cytosol] => 2-Aminoethylphosphonate [cytosol] + ADP [cytosol] + H+ [cytosol] + Phosphate [cytosol]
   Genes: NZ_LN831024_1_1648 and NZ_LN831024_1_1649 and NZ_LN831024_1_1650 and NZ_LN831024_1_1651

33. 2-oxoglutarate reversible transport via symport (periplasm)
   2-Oxoglutarate [periplasm] + H+ [periplasm] => 2-Oxoglutarate [cytosol] + H+ [cytosol]
   Genes: NZ_LN831024_1_232 or NZ_LN831024_1_5795

34. D-alanyl-D-alanine (DalaDala) transport via ABC system (periplasm)
   D-Alanyl-D-alanine [periplasm] + ATP [cytosol] + H2O [cytosol] => ADP [cytosol] + D-Alanyl-D-alanine [cytosol] + H+ [cytosol] + Phosphate [cytosol]
   Genes: (NZ_LN831024_1_4718 and NZ_LN831024_1_4719 and NZ_LN831024_1_4720 and NZ_LN831024_1_4721) or (NZ_LN831024_1_4711 and NZ_LN831024_1_4718 and NZ_LN831024_1_4719 and NZ_LN831024_1_4720 and NZ_LN831024_1_4721) or (NZ_LN831024_1_4717 and NZ_LN831024_1_4718 and NZ_LN831024_1_4719 and NZ_LN831024_1_4720 and NZ_LN831024_1_4721)

35. L-alanine transport via ABC system (periplasm)
   L-Alanine [periplasm] + ATP [cytosol] + H2O [cytosol] => ADP [cytosol] + L-Alanine [cytosol] + H+ [cytosol] + Phosphate [cytosol]
   Genes: NZ_LN831024_1_4027 and NZ_LN831024_1_4028 and NZ_LN831024_1_4029 and NZ_LN831024_1_4030 and NZ_LN831024_1_4031

36. L-alanine transport in via sodium symport (periplasm)
   L-Alanine [periplasm] + Sodium [periplasm] => L-Alanine [cytosol] + Sodium [cytosol]
   Genes: NZ_LN831024_1_1316 or NZ_LN831024_1_2764

37. Allantoin transport in via proton symport (periplasm)
   Allantoin [periplasm] + H+ [periplasm] => Allantoin [cytosol] + H+ [cytosol]
   Genes: NZ_LN831024_1_480

38. Ampicilin transport  periplasm
   Ampicillin [periplasm] => Ampicillin [cytosol]

39. L-arabinose transport via proton antiport (periplasm)
   L-Arabinose [cytosol] + H+ [periplasm] => L-Arabinose [periplasm] + H+ [cytosol]
   Genes: NZ_LN831024_1_2048 or NZ_LN831024_1_4566 or NZ_LN831024_1_830

40. Arsenate reversible transport via symport (periplasm)
   Arsenate [periplasm] + H+ [periplasm] => Arsenate [cytosol] + H+ [cytosol]
   Genes: NZ_LN831024_1_4500 or NZ_LN831024_1_452

41. L-aspartate transport via ABC system (periplasm), EC 3.6.3.21
   L-Aspartate [periplasm] + ATP [cytosol] + H2O [cytosol] => ADP [cytosol] + L-Aspartate [cytosol] + H+ [cytosol] + Phosphate [cytosol]
   Genes: NZ_LN831024_1_2837 or (NZ_LN831024_1_2837 and NZ_LN831024_1_751) or (NZ_LN831024_1_1086 and NZ_LN831024_1_750 and NZ_LN831024_1_751) or (NZ_LN831024_1_3728 and NZ_LN831024_1_3729 and NZ_LN831024_1_3730 and NZ_LN831024_1_3731)

42. Aspartate transport via proton symport (2 H) (periplasm)
   L-Aspartate [periplasm] + 2 H+ [periplasm] => L-Aspartate [cytosol] + 2 H+ [cytosol]
   Genes: NZ_LN831024_1_3904

43. L-aspartate transport in via proton symport (periplasm)
   L-Aspartate [periplasm] + H+ [periplasm] => L-Aspartate [cytosol] + H+ [cytosol]
   Genes: NZ_LN831024_1_5744

44. Beta-alanine transport in via proton symport (periplasm)
   Beta-Alanine [periplasm] + H+ [periplasm] => Beta-Alanine [cytosol] + H+ [cytosol]
   Genes: NZ_LN831024_1_138

45. Transport of (r)-3-hydroxybutanoate [extraorganism-cytosol](passive)
   (R)-3-Hydroxybutanoate [periplasm] + H+ [periplasm] => (R)-3-Hydroxybutanoate [cytosol] + H+ [cytosol]
   Genes: NZ_LN831024_1_3043

46. Butanesulfonate transport via ABC system (periplasm)
   ATP [cytosol] + Butanesulfonate [periplasm] + H2O [cytosol] => ADP [cytosol] + Butanesulfonate [cytosol] + H+ [cytosol] + Phosphate [cytosol]
   Genes: NZ_LN831024_1_2408 or (NZ_LN831024_1_1007 and NZ_LN831024_1_1008) or (NZ_LN831024_1_1513 and NZ_LN831024_1_2408) or (NZ_LN831024_1_1518 and NZ_LN831024_1_2405) or (NZ_LN831024_1_192 and NZ_LN831024_1_2709) or (NZ_LN831024_1_1007 and NZ_LN831024_1_1008 and NZ_LN831024_1_1009) or (NZ_LN831024_1_1516 and NZ_LN831024_1_1518 and NZ_LN831024_1_1519)

47. Benzoate transport in via proton symport (periplasm)
   Benzoate [periplasm] + H+ [periplasm] => Benzoate [cytosol] + H+ [cytosol]
   Genes: NZ_LN831024_1_5144

48. Benzoate transport in via proton symport  2H
   Benzoate [periplasm] + 2 H+ [periplasm] => Benzoate [cytosol] + 2 H+ [cytosol]
   Genes: NZ_LN831024_1_3904

49. Calcium transport via ABC system (periplasm), EC 3.6.3.8
   ATP [cytosol] + Calcium [periplasm] + H2O [cytosol] => ADP [cytosol] + Calcium [cytosol] + H+ [cytosol] + Phosphate [cytosol]
   Genes: NZ_LN831024_1_3636

50. Cadmium (Cd+2) transport out via proton antiport (periplasm)
   Cadmium [cytosol] + H+ [periplasm] + Potassium [periplasm] => Cadmium [periplasm] + H+ [cytosol] + Potassium [cytosol]
   Genes: NZ_LN831024_1_167 or NZ_LN831024_1_401

51. L-Cysteinylglycine (Cys-Gly) transport via ABC system (periplasm)
   ATP [cytosol] + Cys Gly [periplasm] + H2O [cytosol] => ADP [cytosol] + Cys Gly [cytosol] + H+ [cytosol] + Phosphate [cytosol]
   Genes: (NZ_LN831024_1_4718 and NZ_LN831024_1_4719 and NZ_LN831024_1_4720 and NZ_LN831024_1_4721) or (NZ_LN831024_1_4711 and NZ_LN831024_1_4718 and NZ_LN831024_1_4719 and NZ_LN831024_1_4720 and NZ_LN831024_1_4721) or (NZ_LN831024_1_4717 and NZ_LN831024_1_4718 and NZ_LN831024_1_4719 and NZ_LN831024_1_4720 and NZ_LN831024_1_4721)

52. Choline transport via ABC system (periplasm)
   ATP [cytosol] + Choline [periplasm] + H2O [cytosol] => ADP [cytosol] + Choline [cytosol] + H+ [cytosol] + Phosphate [cytosol]
   Genes: (NZ_LN831024_1_1055 and NZ_LN831024_1_1056 and NZ_LN831024_1_1057) or (NZ_LN831024_1_1055 and NZ_LN831024_1_1057 and NZ_LN831024_1_1058) or (NZ_LN831024_1_5638 and NZ_LN831024_1_5639 and NZ_LN831024_1_5640)

53. Choline  sodium cotransport
   Choline [periplasm] + Sodium [periplasm] => Choline [cytosol] + Sodium [cytosol]
   Genes: NZ_LN831024_1_1012 or NZ_LN831024_1_5550 or NZ_LN831024_1_5637

54. Cinnamic acid transport  diffusion  periplasm
   Trans-Cinnamate [cytosol] <=> Trans-Cinnamate [periplasm]

55. Citrate transport via sodium symport  periplasm
   Citrate [periplasm] + Sodium [periplasm] => Citrate [cytosol] + Sodium [cytosol]
   Genes: NZ_LN831024_1_4351 and NZ_LN831024_1_4352 and NZ_LN831024_1_4353

56. Citrate proton symport periplasm
   Citrate [periplasm] + H+ [periplasm] => Citrate [cytosol] + H+ [cytosol]
   Genes: NZ_LN831024_1_4554 or NZ_LN831024_1_5733 or NZ_LN831024_1_5741

57. Citrate transport periplasm
   Citrate [periplasm] => Citrate [cytosol]
   Genes: NZ_LN831024_1_2833

58. Chloramphenicol transport via diffusion  periplasm to cytosol
   Chloramphenicol [periplasm] => Chloramphenicol [cytosol]

59. CO2 transporter via diffusion (periplasm)
   CO2 [periplasm] <=> CO2 [cytosol]
   Genes: none (spontaneous)

60. Cobalt transport out via proton antiporter (periplasm)
   Co2+ [cytosol] + H+ [periplasm] + Potassium [periplasm] => Co2+ [periplasm] + H+ [cytosol] + Potassium [cytosol]
   Genes: NZ_LN831024_1_167 or NZ_LN831024_1_401

61. Conyferyl alcohol transport via diffusion   periplasm
   Coniferol [periplasm] <=> Coniferol [cytosol]

62. L-carnitine transport via ABC system (periplasm)
   ATP [cytosol] + L-Carnitine [periplasm] + H2O [cytosol] => ADP [cytosol] + L-Carnitine [cytosol] + H+ [cytosol] + Phosphate [cytosol]
   Genes: (NZ_LN831024_1_5344 and NZ_LN831024_1_5345) or (NZ_LN831024_1_1055 and NZ_LN831024_1_1056 and NZ_LN831024_1_1057) or (NZ_LN831024_1_1055 and NZ_LN831024_1_1057 and NZ_LN831024_1_1058) or (NZ_LN831024_1_5638 and NZ_LN831024_1_5639 and NZ_LN831024_1_5650)

63. L-carnitine outward transport (H+ antiport)
   L-Carnitine [periplasm] + H+ [periplasm] => L-Carnitine [cytosol] + H+ [cytosol]
   Genes: NZ_LN831024_1_1248 or NZ_LN831024_1_4554 or NZ_LN831024_1_5632

64. Cytosine transport in via proton symport (periplasm)
   Cytosine [periplasm] + H+ [periplasm] => Cytosine [cytosol] + H+ [cytosol]
   Genes: NZ_LN831024_1_442

65. Crotonobetaine transport via ABC system (periplasm)
   ATP [cytosol] + Crotonobetaine [periplasm] + H2O [cytosol] => ADP [cytosol] + Crotonobetaine [cytosol] + H+ [cytosol] + Phosphate [cytosol]
   Genes: NZ_LN831024_1_5344 and NZ_LN831024_1_5345

66. Cronobetaine outward transport (H+ antiport)
   Crotonobetaine [periplasm] + H+ [periplasm] <=> Crotonobetaine [cytosol] + H+ [cytosol]
   Genes: NZ_LN831024_1_1248 or NZ_LN831024_1_4554 or NZ_LN831024_1_5632

67. Copper transport via ABC system (periplasm), EC 3.6.3.4
   ATP [cytosol] + Copper [periplasm] + H2O [cytosol] => ADP [cytosol] + Copper [cytosol] + H+ [cytosol] + Phosphate [cytosol]
   Genes: NZ_LN831024_1_3514

68. Cyanate transport via proton symport  periplasm
   Hydrogen cyanide [periplasm] + H+ [periplasm] => Hydrogen cyanide [cytosol] + H+ [cytosol]
   Genes: NZ_LN831024_1_2506 or NZ_LN831024_1_3434

69. Cyanate transport via proton symport (periplasm)
   Cyanate [periplasm] + H+ [periplasm] => Cyanate [cytosol] + H+ [cytosol]
   Genes: NZ_LN831024_1_271

70. Cytidine transport in via proton symport (periplasm)
   Cytidine [periplasm] + H+ [periplasm] => Cytidine [cytosol] + H+ [cytosol]

71. D-alanine transport via ABC peptide transporter
   D-Alanine [periplasm] + ATP [cytosol] + H2O [cytosol] => ADP [cytosol] + D-Alanine [cytosol] + H+ [cytosol] + Phosphate [cytosol]
   Genes: NZ_LN831024_1_5153 and NZ_LN831024_1_5154 and NZ_LN831024_1_5155 and NZ_LN831024_1_5156 and NZ_LN831024_1_5157

72. 1-deoxy-d-xyluose transport
   1-deoxy-D-xylulose [periplasm] + H+ [periplasm] => 1-deoxy-D-xylulose [cytosol] + H+ [cytosol]

73. D-lactate transport via proton symport (periplasm)
   H+ [periplasm] + D-Lactate [periplasm] => H+ [cytosol] + D-Lactate [cytosol]
   Genes: NZ_LN831024_1_4995

74. Ethanolamine transport in via proton symport
   Ethanolamine [periplasm] + H+ [periplasm] => Ethanolamine [cytosol] + H+ [cytosol]
   Genes: NZ_LN831024_1_922

75. Ethanesulfonate transport via ABC system (periplasm)
   ATP [cytosol] + Ethanesulfonate [periplasm] + H2O [cytosol] => ADP [cytosol] + Ethanesulfonate [cytosol] + H+ [cytosol] + Phosphate [cytosol]
   Genes: NZ_LN831024_1_2408 or (NZ_LN831024_1_1513 and NZ_LN831024_1_2408) or (NZ_LN831024_1_1518 and NZ_LN831024_1_2405) or (NZ_LN831024_1_192 and NZ_LN831024_1_2709) or (NZ_LN831024_1_1007 and NZ_LN831024_1_1008 and NZ_LN831024_1_1009) or (NZ_LN831024_1_1516 and NZ_LN831024_1_1518 and NZ_LN831024_1_1519)

76. Ethanol reversible transport via diffusion (periplasm)
   Ethanol [periplasm] <=> Ethanol [cytosol]
   Genes: none (spontaneous)

77. Fatty-acid--CoA ligase (pentanoate / valerate transport via vectoral Co-A coupling)
   ATP [cytosol] + CoA [cytosol] + H+ [periplasm] + Pentanoate [periplasm] => AMP [cytosol] + H+ [cytosol] + Diphosphate [cytosol] + Pentanoyl-CoA [cytosol]
   Genes: NZ_LN831024_1_1667 or NZ_LN831024_1_1668 or NZ_LN831024_1_2449

78. Formaldehyde transport via diffusion (periplasm)
   Formaldehyde [periplasm] <=> Formaldehyde [cytosol]
   Genes: none (spontaneous)

79. Ferribactin  ABC system  cytoplasm to periplasm
   ATP [cytosol] + Ferribactin Pputida KT2440 specific [cytosol] + H2O [cytosol] => ADP [cytosol] + Ferribactin Pputida KT2440 specific [periplasm] + H+ [cytosol] + Phosphate [cytosol]
   Genes: NZ_LN831024_1_2616

80. Iron(II) transport out via antiport (periplasm)
   Fe2+ [cytosol] + H+ [periplasm] + Potassium [periplasm] => Fe2+ [periplasm] + H+ [cytosol] + Potassium [cytosol]
   Genes: NZ_LN831024_1_167

81. Enterochelin transport2 via ABC system periplasm
   ATP [cytosol] + Enterochelin [cytosol] + H2O [cytosol] => ADP [cytosol] + Enterochelin [periplasm] + H+ [cytosol] + Phosphate [cytosol]
   Genes: NZ_LN831024_1_3825

82. Ferulate transport via diffusion   periplasm
   Ferulate [periplasm] <=> Ferulate [cytosol]

83. Formate transport via proton symport (uptake only, periplasm)
   Formate [periplasm] + H+ [periplasm] => Formate [cytosol] + H+ [cytosol]
   Genes: NZ_LN831024_1_2208

84. Fructose transport via PEP:Pyr PTS (f6p generating) (periplasm)
   D-Fructose [periplasm] + Phosphoenolpyruvate [cytosol] => D-Fructose 6-phosphate [cytosol] + Pyruvate [cytosol]
   Genes: NZ_LN831024_1_339

85. D-fructose transport via PEP:Pyr PTS (periplasm)
   D-Fructose [periplasm] + Phosphoenolpyruvate [cytosol] => D-Fructose 1-phosphate [cytosol] + Pyruvate [cytosol]
   Genes: NZ_LN831024_1_339 or (NZ_LN831024_1_1401 and NZ_LN831024_1_1403)

86. Fumarate transport via proton symport (2 H) (periplasm)
   Fumarate [periplasm] + 2 H+ [periplasm] => Fumarate [cytosol] + 2 H+ [cytosol]
   Genes: NZ_LN831024_1_3904

87. Sn-glycerol-3-phosphocholine transport via ABC system (periplasm)
   ATP [cytosol] + Sn-Glycero-3-phosphocholine [periplasm] + H2O [cytosol] => ADP [cytosol] + Sn-Glycero-3-phosphocholine [cytosol] + H+ [cytosol] + Phosphate [cytosol]
   Genes: NZ_LN831024_1_2675

88. Sn-glycerol-3-phosphoethanolamine transport via ABC system (periplasm)
   ATP [cytosol] + Sn-Glycero-3-phosphoethanolamine [periplasm] + H2O [cytosol] => ADP [cytosol] + Sn-Glycero-3-phosphoethanolamine [cytosol] + H+ [cytosol] + Phosphate [cytosol]
   Genes: NZ_LN831024_1_2675

89. Sn-glycerol-3-phosphoglycerol transport via ABC system (periplasm)
   ATP [cytosol] + Glycerophosphoglycerol [periplasm] + H2O [cytosol] => ADP [cytosol] + Glycerophosphoglycerol [cytosol] + H+ [cytosol] + Phosphate [cytosol]
   Genes: NZ_LN831024_1_2675

90. Sn-glycerol-3-phosphoethanolamine transport via ABC system (periplasm)
   ATP [cytosol] + Sn-Glycero-3-phospho-1-inositol [periplasm] + H2O [cytosol] => ADP [cytosol] + Sn-Glycero-3-phospho-1-inositol [cytosol] + H+ [cytosol] + Phosphate [cytosol]
   Genes: NZ_LN831024_1_2675

91. D-galacturonate transport via proton symport, reversible (periplasm)
   D-Galacturonate [periplasm] + H+ [periplasm] => D-Galacturonate [cytosol] + H+ [cytosol]
   Genes: NZ_LN831024_1_244 or NZ_LN831024_1_4875 or NZ_LN831024_1_5422

92. Glycaldehyde transport via ABC system  periplasm
   ATP [cytosol] + Glycolaldehyde [periplasm] + H2O [cytosol] => ADP [cytosol] + Glycolaldehyde [cytosol] + H+ [cytosol] + Phosphate [cytosol]

93. D-gluconate transport via proton symport, reversible (periplasm)
   D-Gluconate [periplasm] + H+ [periplasm] => D-Gluconate [cytosol] + H+ [cytosol]
   Genes: NZ_LN831024_1_2695

94. D-glucuronate transport via proton symport, reversible (periplasm)
   D-Glucuronate [periplasm] + H+ [periplasm] => D-Glucuronate [cytosol] + H+ [cytosol]
   Genes: NZ_LN831024_1_244 or NZ_LN831024_1_4875 or NZ_LN831024_1_5422

95. D-glucose transport via ABC system (periplasm), EC 3.6.3.17
   ATP [cytosol] + D-Glucose [periplasm] + H2O [cytosol] => ADP [cytosol] + D-Glucose [cytosol] + H+ [cytosol] + Phosphate [cytosol]
   Genes: NZ_LN831024_1_1783 and NZ_LN831024_1_1784 and NZ_LN831024_1_1785 and NZ_LN831024_1_1786

96. D-glucose transport via PEP:Pyr PTS (periplasm)
   D-Glucose [periplasm] + Phosphoenolpyruvate [cytosol] => D-Glucose 6-phosphate [cytosol] + Pyruvate [cytosol]
   Genes: NZ_LN831024_1_339

97. L-glutamine transport via ABC system (periplasm), EC 3.6.3.21
   ATP [cytosol] + L-Glutamine [periplasm] + H2O [cytosol] => ADP [cytosol] + L-Glutamine [cytosol] + H+ [cytosol] + Phosphate [cytosol]
   Genes: (NZ_LN831024_1_3815 and NZ_LN831024_1_5323) or (NZ_LN831024_1_5322 and NZ_LN831024_1_5323) or (NZ_LN831024_1_5323 and NZ_LN831024_1_751)

98. Glutarate reversible transport via symport  periplasm
   Glutarate [periplasm] + H+ [periplasm] => Glutarate [cytosol] + H+ [cytosol]
   Genes: NZ_LN831024_1_5795

99. L-glutamate transport via ABC system (periplasm), EC 3.6.3.21
   ATP [cytosol] + L-Glutamate [periplasm] + H2O [cytosol] => ADP [cytosol] + L-Glutamate [cytosol] + H+ [cytosol] + Phosphate [cytosol]
   Genes: NZ_LN831024_1_2837 or (NZ_LN831024_1_2837 and NZ_LN831024_1_751) or (NZ_LN831024_1_1086 and NZ_LN831024_1_750 and NZ_LN831024_1_751) or (NZ_LN831024_1_3728 and NZ_LN831024_1_3729 and NZ_LN831024_1_3730 and NZ_LN831024_1_3731)

100. 4-aminobutyrate/glutamate antiport (periplasm)
   4-Aminobutanoate [cytosol] + L-Glutamate [periplasm] <=> 4-Aminobutanoate [periplasm] + L-Glutamate [cytosol]

101. 4-aminobutyrate transport in via proton symport (periplasm)
   4-Aminobutanoate [periplasm] + H+ [periplasm] => 4-Aminobutanoate [cytosol] + H+ [cytosol]
   Genes: NZ_LN831024_1_138

102. L-glutamate transport via proton symport, reversible (periplasm)
   L-Glutamate [periplasm] + H+ [periplasm] => L-Glutamate [cytosol] + H+ [cytosol]
   Genes: NZ_LN831024_1_5744

103. Na+/glutamate symport (periplasm)
   L-Glutamate [periplasm] + Sodium [periplasm] => L-Glutamate [cytosol] + Sodium [cytosol]
   Genes: NZ_LN831024_1_1797

104. Glyceraldehyde facilitated diffusion (periplasm)
   D-Glyceraldehyde [periplasm] <=> D-Glyceraldehyde [cytosol]
   Genes: NZ_LN831024_1_1377

105. Sn-Glycerol 2-phosphate transport via ABC system (periplasm)
   ATP [cytosol] + Glycerol 2-phosphate [periplasm] + H2O [cytosol] => ADP [cytosol] + Glycerol 2-phosphate [cytosol] + H+ [cytosol] + Phosphate [cytosol]
   Genes: NZ_LN831024_1_2675

106. Sn-Glycerol 3-phosphate transport via ABC system (periplasm), EC 3.6.3.20
   ATP [cytosol] + Glycerol 3-phosphate [periplasm] + H2O [cytosol] => ADP [cytosol] + Glycerol 3-phosphate [cytosol] + H+ [cytosol] + Phosphate [cytosol]
   Genes: NZ_LN831024_1_2675

107. Glycerol-3-phosphate : phosphate antiporter (periplasm)
   Glycerol 3-phosphate [periplasm] + Phosphate [cytosol] => Glycerol 3-phosphate [cytosol] + Phosphate [periplasm]
   Genes: NZ_LN831024_1_5491

108. Glycolate transport via proton symport, reversible (periplasm)
   Glycolate [periplasm] + H+ [periplasm] => Glycolate [cytosol] + H+ [cytosol]
   Genes: NZ_LN831024_1_4995

109. Glycolate transport via sodium symport (periplasm)
   Glycolate [periplasm] + Sodium [periplasm] => Glycolate [cytosol] + Sodium [cytosol]
   Genes: NZ_LN831024_1_1738

110. Glycerol transport via channel (periplasm)
   Glycerol [cytosol] <=> Glycerol [periplasm]
   Genes: NZ_LN831024_1_1377 (can also be spontaneous)

111. Glycine transport in via sodium symport (periplasm)
   Glycine [periplasm] + Sodium [periplasm] => Glycine [cytosol] + Sodium [cytosol]
   Genes: NZ_LN831024_1_1316 or NZ_LN831024_1_2764

112. Guanosine transport out via proton antiport (periplasm)
   Guanosine [cytosol] + H+ [periplasm] => Guanosine [periplasm] + H+ [cytosol]
   Genes: NZ_LN831024_1_2702

113. Glutathione export via ABC system (cytoplasm to periplasm)
   ATP [cytosol] + Reduced glutathione [cytosol] + H2O [cytosol] => ADP [cytosol] + Reduced glutathione [periplasm] + H+ [cytosol] + Phosphate [cytosol]
   Genes: NZ_LN831024_1_3172 or NZ_LN831024_1_4244

114. Guanine transport in via proton symport (periplasm)
   Guanine [periplasm] + H+ [periplasm] => Guanine [cytosol] + H+ [cytosol]
   Genes: NZ_LN831024_1_3544 or NZ_LN831024_1_3556

115. Guanine transport via diffusion (periplasm)
   Guanine [periplasm] <=> Guanine [cytosol]
   Genes: NZ_LN831024_1_174

116. H2O transport via diffusion (periplasm)
   H2O [periplasm] <=> H2O [cytosol]
   Genes: NZ_LN831024_1_911 (can also be spontaneous)

117. S 3 Hydroxyacetylthio acid transport diffusion C40   periplasm
   3 Hydroxy 4 acetylthiobutanoic acid [periplasm] <=> 3 Hydroxy 4 acetylthiobutanoic acid [cytosol]

118. Mercury  Hg2  transport via diffusion  periplasm to cytoplasm
   Mercury charged 2 [periplasm] => Mercury charged 2 [cytosol]

119. L-histidine transport via ABC system (periplasm), EC 3.6.3.21
   ATP [cytosol] + H2O [cytosol] + L-Histidine [periplasm] => ADP [cytosol] + H+ [cytosol] + L-Histidine [cytosol] + Phosphate [cytosol]
   Genes: (NZ_LN831024_1_1086 and NZ_LN831024_1_750 and NZ_LN831024_1_751) or (NZ_LN831024_1_2055 and NZ_LN831024_1_2056 and NZ_LN831024_1_2057 and NZ_LN831024_1_2058)

120. L-histidine reversible transport via proton symport (periplasm)
   H+ [periplasm] + L-Histidine [periplasm] => H+ [cytosol] + L-Histidine [cytosol]
   Genes: NZ_LN831024_1_3054

121. Hypoxanthine transport in via proton symport (periplasm)
   H+ [periplasm] + Hypoxanthine [periplasm] => H+ [cytosol] + Hypoxanthine [cytosol]
   Genes: NZ_LN831024_1_3544

122. Citrate transport via sodium symport  periplasm
   Isocitrate [periplasm] + Sodium [periplasm] => Isocitrate [cytosol] + Sodium [cytosol]
   Genes: NZ_LN831024_1_4351 and NZ_LN831024_1_4352 and NZ_LN831024_1_4353

123. Isocitrate transport in via proton symport
   H+ [periplasm] + Isocitrate [periplasm] => H+ [cytosol] + Isocitrate [cytosol]
   Genes: NZ_LN831024_1_4554 or NZ_LN831024_1_5733

124. Isocitrate transport periplasm
   Isocitrate [periplasm] => Isocitrate [cytosol]
   Genes: NZ_LN831024_1_2833

125. Indole transport via proton symport, irreversible (periplasm)
   H+ [periplasm] + Indole [periplasm] => H+ [cytosol] + Indole [cytosol]
   Genes: NZ_LN831024_1_4818 or (NZ_LN831024_1_3027 and NZ_LN831024_1_4818) or (NZ_LN831024_1_4818 and NZ_LN831024_1_5218) or (NZ_LN831024_1_3027 and NZ_LN831024_1_4818 and NZ_LN831024_1_5218)

126. Indole transport via proton symport, reversible (periplasm)
   H+ [periplasm] + Indole [periplasm] => H+ [cytosol] + Indole [cytosol]
   Genes: NZ_LN831024_1_5698

127. Inosine transport out via proton antiport (perisplasm)
   H+ [periplasm] + Inosine [cytosol] => H+ [cytosol] + Inosine [periplasm]
   Genes: NZ_LN831024_1_2702

128. Isethionate transport via ABC system (periplasm)
   ATP [cytosol] + H2O [cytosol] + Isethionic acid [periplasm] => ADP [cytosol] + H+ [cytosol] + Isethionic acid [cytosol] + Phosphate [cytosol]
   Genes: NZ_LN831024_1_2408 or (NZ_LN831024_1_1007 and NZ_LN831024_1_1008) or (NZ_LN831024_1_1513 and NZ_LN831024_1_2408) or (NZ_LN831024_1_1518 and NZ_LN831024_1_2405) or (NZ_LN831024_1_192 and NZ_LN831024_1_2709) or (NZ_LN831024_1_1007 and NZ_LN831024_1_1008 and NZ_LN831024_1_1009) or (NZ_LN831024_1_1516 and NZ_LN831024_1_1518 and NZ_LN831024_1_1519)

129. Lactose transport via proton aniport (periplasm)
   H+ [periplasm] + Lactose [cytosol] => H+ [cytosol] + Lactose [periplasm]
   Genes: NZ_LN831024_1_2048 or NZ_LN831024_1_4566 or NZ_LN831024_1_830

130. L-lactate reversible transport via proton symport (periplasm)
   H+ [periplasm] + L-Lactate [periplasm] => H+ [cytosol] + L-Lactate [cytosol]
   Genes: NZ_LN831024_1_4995

131. D-Malate transport via proton symport (2 H) (periplasm)
   2 H+ [periplasm] + D-Malate [periplasm] => 2 H+ [cytosol] + D-Malate [cytosol]
   Genes: NZ_LN831024_1_3904

132. Maltohexaose transport via ABC system (periplasm)
   ATP [cytosol] + H2O [cytosol] + Maltohexaose [periplasm] => ADP [cytosol] + H+ [cytosol] + Maltohexaose [cytosol] + Phosphate [cytosol]
   Genes: NZ_LN831024_1_2675

133. Maltotriose transport via ABC system (periplasm), EC 3.6.3
   ATP [cytosol] + H2O [cytosol] + Maltotriose [periplasm] => ADP [cytosol] + H+ [cytosol] + Maltotriose [cytosol] + Phosphate [cytosol]
   Genes: NZ_LN831024_1_2675

134. Maltose transport via ABC system (periplasm), EC 3.6.3.19
   ATP [cytosol] + H2O [cytosol] + Maltose [periplasm] => ADP [cytosol] + H+ [cytosol] + Maltose [cytosol] + Phosphate [cytosol]
   Genes: NZ_LN831024_1_2675

135. Maltose transport via PEP:Pyr PTS (periplasm)
   Maltose [periplasm] + Phosphoenolpyruvate [cytosol] => Maltose 6'-phosphate [cytosol] + Pyruvate [cytosol]
   Genes: NZ_LN831024_1_339

136. Malate transport via proton symport (2 H) (periplasm)
   2 H+ [periplasm] + L-Malate [periplasm] => 2 H+ [cytosol] + L-Malate [cytosol]
   Genes: NZ_LN831024_1_128 or NZ_LN831024_1_3904

137. D-mannose transport via PEP:Pyr PTS (periplasm)
   D-Mannose [periplasm] + Phosphoenolpyruvate [cytosol] => D-Mannose 6-phosphate [cytosol] + Pyruvate [cytosol]
   Genes: NZ_LN831024_1_339

138. Methanol reversible transport via diffusion (periplasm)
   Methanol [periplasm] <=> Methanol [cytosol]
   Genes: none (spontaneous)

139. Magnesium transport in via proton symport (periplasm)
   H+ [periplasm] + Magnesium [periplasm] => H+ [cytosol] + Magnesium [cytosol]
   Genes: NZ_LN831024_1_5526

140. Manganese transport in via permease (no H+)
   Manganese [cytosol] => Manganese [periplasm]
   Genes: NZ_LN831024_1_2071

141. Methanesulfonate transport via ABC system (periplasm)
   ATP [cytosol] + H2O [cytosol] + Methanesulfonate [periplasm] => ADP [cytosol] + H+ [cytosol] + Methanesulfonate [cytosol] + Phosphate [cytosol]
   Genes: NZ_LN831024_1_2408 or (NZ_LN831024_1_1513 and NZ_LN831024_1_2408) or (NZ_LN831024_1_1518 and NZ_LN831024_1_2405) or (NZ_LN831024_1_192 and NZ_LN831024_1_2709) or (NZ_LN831024_1_1007 and NZ_LN831024_1_1008 and NZ_LN831024_1_1009) or (NZ_LN831024_1_1516 and NZ_LN831024_1_1518 and NZ_LN831024_1_1519)

142. Passive diffusion
   M-Xylene [periplasm] <=> M-Xylene [cytosol]

143. Nicotinic acid transport via proton symport  periplasm
   H+ [periplasm] + Nicotinate [periplasm] => H+ [cytosol] + Nicotinate [cytosol]
   Genes: NZ_LN831024_1_817

144. Ammonia transport out via proton antiport
   H+ [periplasm] + Ammonium [cytosol] => H+ [cytosol] + Ammonium [periplasm]
   Genes: NZ_LN831024_1_5267

145. Nickel transport out via antiport (periplasm)
   H+ [periplasm] + Potassium [periplasm] + Nickel [cytosol] => H+ [cytosol] + Potassium [cytosol] + Nickel [periplasm]
   Genes: NZ_LN831024_1_167 or NZ_LN831024_1_401

146. Nitrate transport via ABC system (periplasm), EC 3.6.3.26
   ATP [cytosol] + H2O [cytosol] + Nitrate [periplasm] => ADP [cytosol] + H+ [cytosol] + Nitrate [cytosol] + Phosphate [cytosol]
   Genes: NZ_LN831024_1_3270 or (NZ_LN831024_1_1450 and NZ_LN831024_1_3270) or (NZ_LN831024_1_2687 and NZ_LN831024_1_2688 and NZ_LN831024_1_2689) or (NZ_LN831024_1_2720 and NZ_LN831024_1_2721 and NZ_LN831024_1_2722)

147. Nitrate transport in via proton symport (periplasm)
   H+ [periplasm] + Nitrate [periplasm] => H+ [cytosol] + Nitrate [cytosol]
   Genes: NZ_LN831024_1_1070 or NZ_LN831024_1_3273